bin_086 (David-Lee86/min-com-choc): pyridoxal 5'-phosphate salvage I
Organism: an organism or community that the file does not name
6 reactions and 2 genes.

1. ATP:pyridoxal 5'-phosphotransferase (PNKIN-RXN)
   ATP + pyridoxine → H+ + ADP + pyridoxine 5'-phosphate  (cytosol)
   Genes: bin_086_contig1_386824_387201_-

2. Pyridoxine 5-phosphate:oxygen oxidoreductase (deaminating) (PNPOXI-RXN)
   dioxygen + pyridoxine 5'-phosphate → hydrogen peroxide + pyridoxal 5'-phosphate  (cytosol)
   Genes: bin_086_contig2_392476_393069_-

3. ATP:pyridoxal 5'-phosphotransferase (PYRAMKIN-RXN)
   ATP + pyridoxamine → H+ + ADP + pyridoxamine 5'-phosphate  (cytosol)
   Genes: bin_086_contig1_386824_387201_-

4. Pyridoxamine-5'-phosphate:oxygen oxidoreductase (deaminating) (PMPOXI-RXN)
   dioxygen + H2O + pyridoxamine 5'-phosphate → ammonium + hydrogen peroxide + pyridoxal 5'-phosphate  (cytosol)
   Genes: bin_086_contig2_392476_393069_-

5. Pyridoxine:NADP+ 4-oxidoreductase (PYRIDOXINE-4-DEHYDROGENASE-RXN)
   NADP+ + pyridoxine ⇌ H+ + NADPH + pyridoxal  (cytosol)

6. ATP:pyridoxal 5'-phosphotransferase (PYRIDOXKIN-RXN)
   pyridoxal + ATP → pyridoxal 5'-phosphate + H+ + ADP  (cytosol)
   Genes: bin_086_contig1_386824_387201_-

Genes: bin_086_contig2_392476_393069_-, bin_086_contig1_386824_387201_-